gluconeogenesis III in an organism or community that the file does not name
Subsystem of LPlantarum (Anna-cell/mimeco), a genome-scale metabolic model of an organism or community that the file does not name. It holds 19 reactions and 10 genes.

- Pyruvate + ATP + H2CO3 → Phosphate + H+ + ADP + Oxaloacetate in the cytosol. Pyruvate:carbon-dioxide ligase (ADP-forming) (EC 6.4.1.1), encoded by WP_022637949.1.
- 2-Phospho-D-glycerate ⇌ H2O + Phosphoenolpyruvate in the cytosol. 2-phospho-D-glycerate hydro-lyase (phosphoenolpyruvate-forming) (EC 4.2.1.11), encoded by WP_003643976.1 or WP_013355578.1.
- H2O + D-fructose-1,6-bisphosphate → Phosphate + D-fructose-6-phosphate in the cytosol. D-Fructose-1,6-bisphosphate 1-phosphohydrolase (EC 3.1.3.11), no gene assigned.
- D-glucose-6-phosphate ⇌ D-fructose-6-phosphate in the cytosol. D-glucose-6-phosphate aldose-ketose-isomerase (EC 5.3.1.9), encoded by WP_068874296.1.
- beta-D-Glucose 6-phosphate ⇌ D-fructose-6-phosphate in the cytosol. beta-D-Glucose 6-phosphate ketol-isomerase (EC 5.3.1.9), encoded by WP_068874296.1.
- D-fructose-1,6-bisphosphate ⇌ Glycerone-phosphate + Glyceraldehyde3-phosphate in the cytosol. D-fructose-1,6-bisphosphate D-glyceraldehyde-3-phosphate-lyase (glycerone-phosphate-forming) (EC 4.1.2.13, 4.1.2.7), encoded by WP_003641904.1.
- Glyceraldehyde3-phosphate ⇌ Glycerone-phosphate in the cytosol. D-glyceraldehyde-3-phosphate aldose-ketose-isomerase (EC 5.3.1.1), encoded by WP_003643975.1.
- Sedoheptulose 1,7-bisphosphate ⇌ Glycerone-phosphate + D-Erythrose4-phosphate in the cytosol. Sedoheptulose 1,7-bisphosphate D-glyceraldehyde-3-phosphate-lyase (EC 4.1.2.13, 4.1.2.7), encoded by WP_003641904.1.
- D-fructose-1-phosphate ⇌ Glycerone-phosphate + D-Glyceraldehyde in the cytosol. D-Fructose 1-phosphate D-glyceraldehyde-3-phosphate-lyase (EC 4.1.2.13, 4.1.2.7), encoded by WP_003641904.1.
- 1,6-di-O-phosphonato-beta-D-fructofuranose ⇌ Glycerone-phosphate + Glyceraldehyde3-phosphate in the cytosol. beta-D-fructose-1,6-bisphosphate D-glyceraldehyde-3-phosphate-lyase (glycerone-phosphate-forming) (EC 4.1.2.13, 4.1.2.7), encoded by WP_003641904.1.
- Phosphate + NAD + Glyceraldehyde3-phosphate ⇌ H+ + NADH + 1,3-Bisphospho-D-glycerate in the cytosol. D-Glyceraldehyde-3-phosphate:NAD+ oxidoreductase(phosphorylating) (EC 1.2.1.12), encoded by WP_003643974.1.
- ATP + 3-Phosphoglycerate ⇌ ADP + 1,3-Bisphospho-D-glycerate in the cytosol. ATP:3-phospho-D-glycerate 1-phosphotransferase (EC 2.7.2.3), encoded by WP_003641045.1.
- H2O + DPG → Phosphate + 2 H+ + 3-Phosphoglycerate in the cytosol. 2,3-bisphospho-D-glycerate 2-phosphohydrolase (EC 5.4.2.11, 3.1.3.13), encoded by WP_003640923.1 or WP_003642405.1.
- 2-Phospho-D-glycerate ⇌ 3-Phosphoglycerate in the cytosol. 2-Phospho-D-glycerate 2,3-phosphomutase (EC 5.4.2.11, 3.1.3.13), encoded by WP_003640923.1 or WP_003642405.1.
- D-glucose-6-phosphate ⇌ beta-D-Glucose 6-phosphate in the cytosol. alpha-D-Glucose 6-phosphate ketol-isomerase (EC 5.3.1.9), encoded by WP_068874296.1.
- 3-Phospho-D-erythronate ⇌ H2O + Phosphoenol-4-deoxy-3-tetrulosonate in the cytosol. 3-Phospho-D-erythronate hydro-lyase (EC 4.2.1.11), encoded by WP_003643976.1 or WP_013355578.1.
- 6-O-phosphonato-alpha-D-glucopyranose ⇌ 6-O-phosphonato-beta-D-fructofuranose in the cytosol. alpha-D-Glucose 6-phosphate ketol-isomerase (EC 5.3.1.9), encoded by WP_068874296.1.
- H2O + 1,6-di-O-phosphonato-beta-D-fructofuranose → Phosphate + 6-O-phosphonato-beta-D-fructofuranose in the cytosol. beta-D-Fructose 1,6-bisphosphate 1-phosphohydrolase (EC 3.1.3.11), no gene assigned.
- H2O + 1,6-di-O-phosphonato-beta-D-fructofuranose → Phosphate + D-fructose-6-phosphate in the cytosol. Fructose-bisphosphatase (EC 3.1.3.11), no gene assigned.

Genes: WP_022637949.1, WP_003643976.1, WP_013355578.1, WP_068874296.1, WP_003643975.1, WP_003643974.1, WP_003641904.1, WP_003641045.1, WP_003640923.1, WP_003642405.1